One subsystem of Serinicoccus-marinus (paromita98/RECONSTRUCTION-OF-GENOME-SCALE-METABOLIC-MODEL), a genome-scale metabolic model of Serinicoccus marinus: 20 reactions and 6 genes.

- Phosphate + Pyruvate + ATP → PPi + 2 H+ + AMP + Phosphoenolpyruvate in the cytosol. ATP:pyruvate,phosphate phosphotransferase (EC 2.7.9.1), encoded by NZ_CP043808_1_927980_925407. KEGG R00206; MetaNetX MNXR103107.
- H2O + CO2 + Phosphoenolpyruvate → Phosphate + H+ + Oxaloacetate in the cytosol. phosphate:oxaloacetate carboxy-lyase (adding phosphate;phosphoenolpyruvate-forming) (EC 4.1.1.31), encoded by NZ_CP043808_1_837981_840770. KEGG R00345; MetaNetX MNXR103096.
- H2O + Acetyl-CoA + Oxaloacetate → H+ + CoA + Citrate in the cytosol. acetyl-CoA:oxaloacetate C-acetyltransferase (thioester-hydrolysing) (EC 2.3.3.3, 2.3.3.16, 2.3.3.1, 4.1.3.7), encoded by NZ_CP043808_1_69723_70835. KEGG R00351; MetaNetX MNXR96920.
- Citrate ⇌ Isocitrate in the cytosol. citrate hydroxymutase (EC 4.2.1.3, 4.2.1.4), encoded by NZ_CP043808_1_1453681_1456494. KEGG R01324; MetaNetX MNXR95384.
- NADP + Isocitrate → CO2 + 2-Oxoglutarate + NADPH in the cytosol. Isocitrate:NADP+ oxidoreductase (decarboxylating) (EC 1.1.1.42), encoded by NZ_CP043808_1_2418401_2420614. KEGG R00267; MetaNetX MNXR100781.
- 2 H+ + 2-Oxoglutarate + L-Glutamine + 2 Reducedferredoxin → 2 L-Glutamate + 2 Oxidizedferredoxin in the cytosol. L-Glutamate:ferredoxin oxidoreductase (transaminating) (EC 1.4.7.1), encoded by NZ_CP043808_1_1788878_1792657.
- NAD + Isocitrate → CO2 + NADH + 2-Oxoglutarate in the cytosol. Isocitrate:NAD+ oxidoreductase (decarboxylating) (EC 1.1.1.286, 1.1.1.41), no gene assigned. KEGG R00709; MetaNetX MNXR100782.
- NADP + Isocitrate ⇌ H+ + NADPH + Oxalosuccinate in the cytosol. Isocitrate:NADP+ oxidoreductase (decarboxylating) (EC 1.1.1.42), encoded by NZ_CP043808_1_2418401_2420614. KEGG R01899; MetaNetX MNXR105340.
- H+ + Oxalosuccinate → CO2 + 2-Oxoglutarate in the cytosol. oxalosuccinate carboxy-lyase (2-oxoglutarate-forming) (EC 1.1.1.42), encoded by NZ_CP043808_1_2418401_2420614. KEGG R00268; MetaNetX MNXR105305.
- NADP + D-threo-Isocitric acid ⇌ H+ + NADPH + Oxalosuccinate in the cytosol. Isocitrate:NADP+ oxidoreductase (EC 1.1.1.42), encoded by NZ_CP043808_1_2418401_2420614.
- NADP + D-erythro-Isocitric acid ⇌ H+ + NADPH + Oxalosuccinate in the cytosol. Isocitrate:NADP+ oxidoreductase (EC 1.1.1.42), encoded by NZ_CP043808_1_2418401_2420614.
- Isocitrate ⇌ H2O + cis-Aconitate in the cytosol. isocitrate hydro-lyase (cis-aconitate-forming) (EC 4.2.1.3, 4.2.1.4), encoded by NZ_CP043808_1_1453681_1456494. KEGG R01900; MetaNetX MNXR95387.
- Citrate ⇌ H2O + cis-Aconitate in the cytosol. citrate hydro-lyase (cis-aconitate-forming) (EC 4.2.1.3, 4.2.1.4), encoded by NZ_CP043808_1_1453681_1456494. KEGG R01325; MetaNetX MNXR95386.
- D-threo-Isocitric acid ⇌ H2O + cis-Aconitate in the cytosol. isocitrate hydro-lyase (cis-aconitate-forming) (EC 4.2.1.3, 4.2.1.4), encoded by NZ_CP043808_1_1453681_1456494.
- D-erythro-Isocitric acid ⇌ H2O + cis-Aconitate in the cytosol. isocitrate hydro-lyase (cis-aconitate-forming) (EC 4.2.1.3, 4.2.1.4), encoded by NZ_CP043808_1_1453681_1456494.
- Citrate ⇌ D-threo-Isocitric acid in the cytosol. citrate hydroxymutase (EC 4.2.1.3, 4.2.1.4), encoded by NZ_CP043808_1_1453681_1456494.
- NADP + D-threo-Isocitric acid → CO2 + 2-Oxoglutarate + NADPH in the cytosol. Isocitrate:NADP+ oxidoreductase (decarboxylating) (EC 1.1.1.42), encoded by NZ_CP043808_1_2418401_2420614.
- NAD + D-threo-Isocitric acid → CO2 + NADH + 2-Oxoglutarate in the cytosol. isocitrate dehydrogenase (NAD+) (EC 1.1.1.286, 1.1.1.41), no gene assigned.
- Citrate ⇌ D-erythro-Isocitric acid in the cytosol. citrate hydroxymutase (EC 4.2.1.3, 4.2.1.4), encoded by NZ_CP043808_1_1453681_1456494.
- NADP + D-erythro-Isocitric acid → CO2 + 2-Oxoglutarate + NADPH in the cytosol. Isocitrate:NADP+ oxidoreductase (decarboxylating) (EC 1.1.1.42), encoded by NZ_CP043808_1_2418401_2420614.

Subsystem: L-glutamine biosynthesis III